P3_A7 (Mvgnu/glyclact): Alternate Carbon and Nitrogen source, Amines and Polyamines Metabolism
Organism: an organism or community that the file does not name
5 reactions.
The model file names no subsystems; reactions are grouped by the subsystem or pathway that their identifiers have in BiGG, VMH, KEGG or MetaCyc, so a group may be only a fragment of its pathway.

reaction | equation | compartment | EC | gene rule | PMID
CHOLSH: CHOLINE-SULFATASE-RXN | Choline sulfate + H2O -> Choline + H+ + Sulfate | cytosol | 3.1.6.6 | - | -
CRNDH: Carnitine 3 dehydrogenase | L-Carnitine + NAD+ -> 3 dehydrocarnitine + H+ + NADH | cytosol | - | - | -
OCOAT4: 3 oxoacid CoA transferase  Succinyl CoA dehydrocarnitine | 3 dehydrocarnitine + Succinyl-CoA -> 3 dehydrocarnitine coenzyme A + Succinate | cytosol | - | - | -
GLYBACT1r: Glycine betaine CoA C acetyltransferase | CoA + 3 dehydrocarnitine coenzyme A <-> Acetyl-CoA + Glycine betaine coenzyme A | cytosol | - | - | -
GLYBCOAT: Glycine betaine CoA thioesterase | Glycine betaine coenzyme A + H2O -> CoA + Glycine betaine + H+ | cytosol | - | - | -